One subsystem of Gut microbiome atlas model msp_0175, a genome-scale metabolic model of Lachnospiraceae bacterium TF01-11 / [Clostridium] sp. CAG:122 (metagenomic species pangenome msp_0175): 3 reactions.
The model file names no subsystems; reactions are grouped by the subsystem or pathway that their identifiers have in BiGG, VMH, KEGG or MetaCyc, so a group may be only a fragment of its pathway.

1. L-Glutamate racemase, EC 5.1.1.3
   L-Glutamate <-> D-Glutamate  (cytosol)

2. UDP-N-acetylmuramoyl-L-alanine:D-glutamate ligase(ADP-forming), EC 6.3.2.9
   ATP + D-Glutamate + UDP-N-acetylmuramoyl-L-alanine -> ADP + Phosphate + H+ + UDP-N-acetylmuramoyl-L-alanyl-D-glutamate  (cytosol)

3. UDP-N-acetylmuramate:L-alanine ligase (ADP-forming), EC 6.3.2.8
   ATP + L-Alanine + UDP-MurNAc -> ADP + Phosphate + H+ + UDP-N-acetylmuramoyl-L-alanine  (cytosol)

Subsystem: D-Glutamine and D-glutamate metabolism